EMBL GEMs Succiniclasticum ruminis DSM 9236: Glycolysis / Gluconeogenesis
Organism: Succiniclasticum ruminis DSM 9236
17 reactions and 17 genes.
The model file names no subsystems; reactions are grouped by the subsystem or pathway that their identifiers have in BiGG, VMH, KEGG or MetaCyc, so a group may be only a fragment of its pathway.

1. Enolase (ENO), EC 4.2.1.11
   D-Glycerate 2-phosphate ⇌ H2O + Phosphoenolpyruvate  (cytosol)
   Genes: WP_093913066.1

2. Hexokinase (D-glucose:ATP) (HEX1), EC 2.7.1.2
   ATP + D-Glucose → ADP + D-Glucose 6-phosphate + H+  (cytosol)
   Genes: WP_093914061.1

3. Glucose-6-phosphate isomerase (PGI), EC 5.3.1.9
   D-Glucose 6-phosphate ⇌ D-Fructose 6-phosphate  (cytosol)
   Genes: WP_093912322.1

4. Phosphofructokinase (PFK), EC 2.7.1.11
   ATP + D-Fructose 6-phosphate → ADP + D-Fructose 1,6-bisphosphate + H+  (cytosol)
   Genes: WP_093912307.1

5. Fructose-bisphosphate aldolase (FBA), EC 4.1.2.13
   D-Fructose 1,6-bisphosphate ⇌ Dihydroxyacetone phosphate + Glyceraldehyde 3-phosphate  (cytosol)
   Genes: WP_093912825.1

6. Triose-phosphate isomerase (TPI), EC 5.3.1.1
   Dihydroxyacetone phosphate ⇌ Glyceraldehyde 3-phosphate  (cytosol)
   Genes: WP_093913171.1

7. Glyceraldehyde-3-phosphate dehydrogenase (GAPD), EC 1.2.1.59
   Glyceraldehyde 3-phosphate + NAD+ + Phosphate ⇌ 3-Phospho-D-glyceroyl phosphate + H+ + NADH  (cytosol)
   Genes: WP_093913064.1

8. Glyceraldehyde-3-phosphate dehydrogenase (NAD(P)+) (phosphorylating) (GAPDi_nadp), EC 1.2.1.59
   3-Phospho-D-glyceroyl phosphate + H+ + NADPH → Glyceraldehyde 3-phosphate + NADP+ + Phosphate  (cytosol)
   Genes: WP_093913064.1

9. Phosphoglycerate kinase (PGK), EC 2.7.2.3
   3-Phospho-D-glycerate + ATP ⇌ 3-Phospho-D-glyceroyl phosphate + ADP  (cytosol)
   Genes: WP_093913171.1

10. Fructose-bisphosphatase (FBP), EC 3.1.3.11
   D-Fructose 1,6-bisphosphate + H2O → D-Fructose 6-phosphate + Phosphate  (cytosol)
   Genes: WP_093912268.1

11. Phosphoglycerate mutase (PGM), EC 5.4.2.12
   D-Glycerate 2-phosphate ⇌ 3-Phospho-D-glycerate  (cytosol)
   Genes: WP_093912358.1 or WP_093912972.1 or WP_093913065.1 or WP_093913150.1

12. Phosphoenolpyruvate synthase (PPS), EC 2.7.9.2
   ATP + H2O + Pyruvate → AMP + 2 H+ + Phosphoenolpyruvate + Phosphate  (cytosol)
   Genes: WP_093913361.1

13. 1,4-alpha-glucan branching enzyme (glycogen -> bglycogen) (GLBRAN2), EC 2.4.1.18
   Glycogen → Branching glycogen  (cytosol)
   Genes: WP_093914342.1

14. Glycogen debranching enzyme (bglycogen -> glycogen) (GLDBRAN2), EC 2.4.1.18
   Branching glycogen → Glycogen  (cytosol)

15. Glycogen phosphorylase (GLCP)
   Glycogen + Phosphate → D-Glucose 1-phosphate  (cytosol)
   Genes: WP_093914342.1 or WP_093914343.1

16. Glucose-1-phosphate adenylyltransferase (GLGC), EC 2.7.7.27
   ATP + D-Glucose 1-phosphate + H+ → ADPglucose + Diphosphate  (cytosol)
   Genes: WP_093914344.1 or WP_093914345.1

17. Glycogen synthase (ADPGlc) (GLCS1), EC 2.4.1.21
   ADPglucose → ADP + Glycogen + H+  (cytosol)